One subsystem of blankName (saracardoso/Metabolic_Models), a genome-scale metabolic model of Homo sapiens: 455 reactions and 65 genes (part 2 of 3).

reaction | equation | compartment | EC | gene rule | PMID
Fatty Acid Beta Oxidation (C14->C14Oh), Mitochondrial | FAD + H2O + myristoyl-CoA => (S)-3-hydroxytetradecanoyl-CoA + FADH2 | mitochondria | - | ACADVL and HADHA | 11427448
Transport of (S)-3-Hydroxytetradecanoyl Coenzyme A from Mitochondria into the Cytosol | (S)-3-hydroxytetradecanoyl-CoA [mitochondria] <=> (S)-3-hydroxytetradecanoyl-CoA [cytosol] | several | - | DBI | 20511713, 11859412, 16908521, 8001684
Fatty Acid Beta Oxidation (C16->C16Oh), Mitochondrial | FAD + H2O + palmitoyl-CoA => FADH2 + 3-Hydroxyhexadecanoyl Coenzyme A | mitochondria | - | ACADVL and HADHA | 9510849, 10657369
Transport of 3-Hydroxyhexadecanoylcoa from Mitochondria into the Cytosol | 3-Hydroxyhexadecanoyl Coenzyme A [mitochondria] <=> 3-Hydroxyhexadecanoyl Coenzyme A [cytosol] | several | - | DBI | 20511713, 11859412, 16908521, 8001684
Fatty Acid Beta Oxidation (C18->C18Oh), Mitochondrial | FAD + H2O + stearoyl-CoA => FADH2 + (S)-3-Hydroxyoctadecanoyl Coenzyme A | mitochondria | - | ACADVL and HADHA | 11751554
Transport of (S)-3-Hydroxyoctadecanoyl Coenzyme A from Mitochondria into the Cytosol | (S)-3-Hydroxyoctadecanoyl Coenzyme A [mitochondria] <=> (S)-3-Hydroxyoctadecanoyl Coenzyme A [cytosol] | several | - | DBI | 20511713, 11859412, 16908521, 8001684
Beta Oxidation of Fatty Acid | CoA + dihomo-gamma-linolenoyl-CoA + FAD + H2O + NAD+ => acetyl-CoA + FADH2 + gamma-linolenoyl-CoA + H+ + NADH | mitochondria | 4.2.1.74 | ACADM or ACADS | -
Beta Oxidation of Fatty Acid | 5 CoA + gamma-linolenoyl-CoA + 5 H2O + 5 NAD+ + 2 O2 => 5 acetyl-CoA + 5 H+ + 2 H2O2 + 5 NADH + octanoyl-CoA | mitochondria | 4.2.1.74 | ACADM or ACADS | -
Fatty Acid Beta Oxidation (C18:3->C16:3), Mitochondrial | CoA + FAD + gamma-linolenoyl-CoA + H2O + NAD+ => acetyl-CoA + FADH2 + H+ + NADH + 4,7,10-Hexadecatrienoyl Coenzyme A | mitochondria | - | ACADVL and HADHA and HADHB | 20195903, 20490924, 17143551
Fatty Acid Beta Oxidation (C16:3->C16:4), Mitochondrial | FAD + 4,7,10-Hexadecatrienoyl Coenzyme A => FADH2 + 2,4,7,10-Hexadecatetraenoyl Coenzyme A | mitochondria | - | ACADVL | 17374501
Fatty Acid Beta Oxidation (C16:4->C16:3), Mitochondrial | H+ + NADPH + 2,4,7,10-Hexadecatetraenoyl Coenzyme A => NADP+ + 3,7,10-Hexadecatrienoyl Coenzyme A | mitochondria | - | DECR1 | 7818482
Isomerization (C16:3), Mitochondrial | 3,7,10-Hexadecatrienoyl Coenzyme A => 2,7,10-Hexadecatrienoyl Coenzyme A | mitochondria | - | ECI1 | 15351645
Fatty Acid Beta Oxidation (C16:3->C14:2), Mitochondrial | CoA + H2O + NAD+ + 2,7,10-Hexadecatrienoyl Coenzyme A => acetyl-CoA + H+ + NADH + 5,8-Tetradecadienoyl Coenzyme A | mitochondria | - | HADHA and HADHB | 20195903, 20490924, 17143551
Fatty Acid Beta Oxidation (C14:2->C12:2), Mitochondrial | CoA + FAD + H2O + NAD+ + 5,8-Tetradecadienoyl Coenzyme A => acetyl-CoA + FADH2 + H+ + NADH + 3,6-Dodecadienoyl Coenzyme A | mitochondria | - | ACADVL and HADHA and HADHB | 20195903, 20490924, 17143551
Isomerization (C12:2), Mitochondrial | 3,6-Dodecadienoyl Coenzyme A => 2,6-Dodecadienoyl Coenzyme A | mitochondria | - | ECI1 | 15351645
Fatty Acid Beta Oxidation (C12:2->C10:1), Mitochondrial | CoA + H2O + NAD+ + 2,6-Dodecadienoyl Coenzyme A => 4-cis-decenoyl-CoA + acetyl-CoA + H+ + NADH | mitochondria | - | ECHS1 and HADH and ACAA2 | 20195903, 20490924, 17143551
Acyl Coenzyme A Oxidase | 4-cis-decenoyl-CoA + O2 => 2-trans-4-cis-decadienoyl-CoA + H2O2 | mitochondria | 1.3.3.6 | ACOX1 | 11356164, 7775433
Reduction (C10:2->C10:1), Mitochondrial | 2-trans-4-cis-decadienoyl-CoA + H+ + NADPH => NADP+ + trans-3-decenoyl-CoA | mitochondria | - | DECR1 | 7818482
Beta Oxidation Fatty Acid | (8Z,11Z,14Z,17Z)-eicosatetraenoyl-CoA + CoA + FAD + H2O + NAD+ => (6Z,9Z,12Z,15Z)-octadecatetraenoyl-CoA + acetyl-CoA + FADH2 + H+ + NADH | mitochondria | 4.2.1.74 | ACADM or ACADS | -
Beta Oxidation of Fatty Acid | (6Z,9Z,12Z,15Z)-octadecatetraenoyl-CoA + 5 CoA + FAD + 5 H2O + 5 NAD+ => 5 acetyl-CoA + FADH2 + 5 H+ + 5 NADH + octanoyl-CoA | mitochondria | 4.2.1.74 | ACADM or ACADS | -
Fatty Acid Beta Oxidation (C18:4->C16:4), Mitochondrial | (6Z,9Z,12Z,15Z)-octadecatetraenoyl-CoA + CoA + FAD + H2O + NAD+ => acetyl-CoA + FADH2 + H+ + NADH + 4,7,10,13-Hexadecatetraenoyl Coenzyme A | mitochondria | - | ACADVL and HADHA and HADHB | 20195903, 20490924, 17143551
Fatty Acid Beta Oxidation (C16:4->C16:5), Mitochondrial | FAD + 4,7,10,13-Hexadecatetraenoyl Coenzyme A => FADH2 + 2,4,7,10,13-Hexadecapentaenoyl Coenzyme A | mitochondria | - | ACADVL | 17374501
Fatty Acid Beta Oxidation (C16:5->C16:4), Mitochondrial | H+ + NADPH + 2,4,7,10,13-Hexadecapentaenoyl Coenzyme A => NADP+ + 3,7,10,13-Hexadecatetraenoyl Coenzyme A | mitochondria | - | DECR1 | 7818482
Isomerization (C16:4), Mitochondrial | 3,7,10,13-Hexadecatetraenoyl Coenzyme A => 2,7,10,13-Hexadecatetraenoyl Coenzyme A | mitochondria | - | ECI1 | 15351645
Fatty Acid Beta Oxidation (C16:4->C14:3), Mitochondrial | CoA + H2O + NAD+ + 2,7,10,13-Hexadecatetraenoyl Coenzyme A => acetyl-CoA + H+ + NADH + 5,8,11-Tetradecatrienoyl Coenzyme A | mitochondria | - | HADHA and HADHB | 20195903, 20490924, 17143551
Beta Oxidation of Long Chain Fatty Acid | (7Z,10Z,13Z,16Z)-docosatetraenoyl-CoA + CoA + FAD + H2O + NAD+ => acetyl-CoA + arachidonyl-CoA + FADH2 + H+ + NADH | mitochondria | 4.2.1.74 | ACADM or ACADS | -
Beta Oxidation of Long Chain Fatty Acid | arachidonyl-CoA + 9 CoA + 5 FAD + 9 H2O + 9 NAD+ => 10 acetyl-CoA + 5 FADH2 + 9 H+ + 9 NADH | mitochondria | 1.3.99.3 | ACADM or ACADS | 2565344, 3035565
Beta Oxidation of Long Chain Fatty Acid | (4Z,7Z,10Z,13Z,16Z)-docosapentaenoyl-CoA + CoA + H2O + NAD+ + O2 => (5Z,8Z,11Z,14Z,17Z)-eicosapentaenoyl-CoA + acetyl-CoA + H+ + H2O2 + NADH | mitochondria | 4.2.1.74 | ACADM or ACADS | -
Beta Oxidation of Fatty Acid | (5Z,8Z,11Z,14Z,17Z)-eicosapentaenoyl-CoA + CoA + H2O + NAD+ => (6Z,9Z,12Z,15Z)-octadecatetraenoyl-CoA + acetyl-CoA + H+ + NADH | mitochondria | 4.2.1.74 | ACADM or ACADS | -
Beta Oxidation of Long Chain Fatty Acid | (4Z,7Z,10Z,13Z,16Z,19Z)-docosahexaenoyl-CoA + CoA + H2O + NAD+ => (5Z,8Z,11Z,14Z,17Z)-eicosapentaenoyl-CoA + acetyl-CoA + H+ + NADH | mitochondria | 4.2.1.74 | ACADM or ACADS | 2565344, 3035565
Beta Oxidation of Long Chain Fatty Acid | (15Z)-tetracosenoyl-CoA + 3 CoA + 3 H2O + 3 NAD+ + 3 O2 => 3 acetyl-CoA + 3 H+ + 3 H2O2 + 3 NADH + oleoyl-CoA | peroxisome | 4.2.1.74 | (ACAA1 and HSD17B4 and ACOX1) or (ACAA1 and EHHADH and ACOX1) | -
Acetyl Coenzyme A C-Acyltransferase | 3-oxo-all-cis-6,9,12,15,18-tetracosapentaenoyl-CoA + CoA + 2 H+ <=> acetyl-CoA + (7Z,10Z,13Z,16Z)-docosatetraenoyl-CoA | peroxisome | 2.3.1.16 | ACAA1 | 11734209
Beta Oxidation of Long Chain Fatty Acid | CoA + H2O + NAD+ + O2 + (7Z,10Z,13Z,16Z)-docosatetraenoyl-CoA => acetyl-CoA + arachidonyl-CoA + H+ + H2O2 + NADH | peroxisome | 4.2.1.74 | (ACAA1 and HSD17B4 and ACOX1) or (ACAA1 and EHHADH and ACOX1) | -
Palmitoyl Coenzyme A:L-Carnitine O-Palmitoyltransferase | arachidonyl-CoA + L-carnitine => CoA + arachidonyl-carnitine | peroxisome | 2.3.1.21 | CPT1A and CPT2 | 1735445, 1988962, 2355017, 6361812, 7892212
Beta Oxidation of Long Chain Fatty Acid | (9Z,12Z,15Z,18Z)-tetracosatetraenoyl-CoA + CoA + H2O + NAD+ + O2 => acetyl-CoA + H+ + H2O2 + NADH + (7Z,10Z,13Z,16Z)-docosatetraenoyl-CoA | peroxisome | 4.2.1.74 | (ACAA1 and HSD17B4 and ACOX1) or (ACAA1 and EHHADH and ACOX1) | -
Beta Oxidation of Long Chain Fatty Acid | (9Z,12Z,15Z,18Z,21Z)-tetracosapentaenoyl-CoA + CoA + H2O + NAD+ + O2 => acetyl-CoA + H+ + H2O2 + NADH + (7Z,10Z,13Z,16Z,19Z)-docosapentaenoyl-CoA | peroxisome | 4.2.1.74 | (ACAA1 and HSD17B4 and ACOX1) or (ACAA1 and EHHADH and ACOX1) | -
Beta Oxidation of Long Chain Fatty Acid | (6Z,9Z,12Z,15Z,18Z)-tetracosapentaenoyl-CoA + CoA + H2O + NAD+ + O2 => (4Z,7Z,10Z,13Z,16Z)-docosapentaenoyl-CoA + acetyl-CoA + H+ + H2O2 + NADH | peroxisome | 4.2.1.74 | (ACAA1 and HSD17B4 and ACOX1) or (ACAA1 and EHHADH and ACOX1) | -
Beta Oxidation of Long Chain Fatty Acid | (4Z,7Z,10Z,13Z,16Z)-docosapentaenoyl-CoA + CoA + H2O + NAD+ + O2 => acetyl-CoA + H+ + H2O2 + NADH + (5Z,8Z,11Z,14Z,17Z)-eicosapentaenoyl-CoA | peroxisome | 4.2.1.74 | (ACAA1 and HSD17B4 and ACOX1) or (ACAA1 and EHHADH and ACOX1) | -
Beta Oxidation of Long Chain Fatty Acid | CoA + H2O + NAD+ + (5Z,8Z,11Z,14Z,17Z)-eicosapentaenoyl-CoA => acetyl-CoA + H+ + NADH + (6Z,9Z,12Z,15Z)-octadecatetraenoyl-CoA | peroxisome | 4.2.1.74 | (ACAA1 and EHHADH and ACOX1) or (ACAA1 and HSD17B4 and ACOX1) | -
Beta Oxidation of Long Chain Fatty Acid | 5 CoA + 5 H2O + 5 NAD+ + O2 + (6Z,9Z,12Z,15Z)-octadecatetraenoyl-CoA => 5 acetyl-CoA + 5 H+ + H2O2 + 5 NADH + octanoyl-CoA | peroxisome | 4.2.1.74 | (ACAA1 and HSD17B4 and ACOX1) or (ACAA1 and EHHADH and ACOX1) | -
Fatty Acid Beta Oxidation (C8->C6), Peroxisomal | CoA + H2O + NAD+ + O2 + octanoyl-CoA => acetyl-CoA + H+ + H2O2 + hexanoyl-CoA + NADH | peroxisome | - | ACAA1 and EHHADH and HSD17B4 and ACOX1 | 11411544
Fatty Acid Beta Oxidation (C6->C4), Peroxisomal | CoA + H2O + hexanoyl-CoA + NAD+ + O2 => acetyl-CoA + butyryl-CoA + H+ + H2O2 + NADH | peroxisome | - | ACAA1 and EHHADH and HSD17B4 and ACOX1 | 11356164
Acylcoa Hydrolase, Peroxisome | H2O + hexanoyl-CoA => CoA + H+ + Hexanoate (N-C6:0) | peroxisome | - | - | - Closed in the default model.
Fatty Acid Beta Oxidation (C18:4->C16:4), Peroxisomal | CoA + H2O + NAD+ + O2 + (6Z,9Z,12Z,15Z)-octadecatetraenoyl-CoA => acetyl-CoA + H+ + H2O2 + NADH + 4,7,10,13-Hexadecatetraenoyl Coenzyme A | peroxisome | - | ACAA1 and EHHADH and HSD17B4 and ACOX1 | 20558530
Fatty Acid Beta Oxidation (C16:4->C16:5), Peroxisomal | O2 + 4,7,10,13-Hexadecatetraenoyl Coenzyme A => H2O2 + 2,4,7,10,13-Hexadecapentaenoyl Coenzyme A | peroxisome | - | ACOX1 | 18536048, 17458872
Fatty Acid Beta Oxidation (C16:5->C16:4), Peroxisomal | H+ + NADPH + 2,4,7,10,13-Hexadecapentaenoyl Coenzyme A => NADP+ + 3,7,10,13-Hexadecatetraenoyl Coenzyme A | peroxisome | - | DECR2 | 11514237
Isomerization (C16:4), Peroxisomal | 3,7,10,13-Hexadecatetraenoyl Coenzyme A => 2,7,10,13-Hexadecatetraenoyl Coenzyme A | peroxisome | - | EHHADH or ECI2 | 1495956, 2303409, 10419495, 3582650
Fatty Acid Beta Oxidation (C16:4->C14:3), Peroxisomal | CoA + H2O + NAD+ + 2,7,10,13-Hexadecatetraenoyl Coenzyme A => acetyl-CoA + H+ + NADH + 5,8,11-Tetradecatrienoyl Coenzyme A | peroxisome | - | ACAA1 and EHHADH and HSD17B4 | 7876265, 20558530
Fatty Acid Beta Oxidation (C14:3->C12:3), Peroxisomal | CoA + H2O + NAD+ + O2 + 5,8,11-Tetradecatrienoyl Coenzyme A => acetyl-CoA + H+ + H2O2 + NADH + 3,6,9-Dodecatrienoyl Coenzyme A | peroxisome | - | ACAA1 and EHHADH and HSD17B4 and ACOX1 | 20558530
Isomerization (C12:3), Peroxisomal | 3,6,9-Dodecatrienoyl Coenzyme A => 2,6,9-Dodecatrienoyl Coenzyme A | peroxisome | - | EHHADH or ECI2 | 1495956, 2303409, 10419495, 3582650
Fatty Acid Beta Oxidation (C12:3->C10:2), Peroxisomal | CoA + H2O + NAD+ + 2,6,9-Dodecatrienoyl Coenzyme A => acetyl-CoA + H+ + NADH + 4,7-Decadienoyl Coenzyme A | peroxisome | - | ACAA1 and EHHADH and HSD17B4 | 20558530, 20064629
Fatty Acid Beta Oxidation (C10:2->C10:3), Peroxisomal | O2 + 4,7-Decadienoyl Coenzyme A => H2O2 + 2,4,7-Decatrienoyl Coenzyme A | peroxisome | - | ACOX1 | 18536048, 17458872
Fatty Acid Beta Oxidation (C10:3->C10:2), Peroxisomal | H+ + NADPH + 2,4,7-Decatrienoyl Coenzyme A => NADP+ + 3,7-Decadienoyl Coenzyme A | peroxisome | - | DECR2 | 11514237
Isomerization (C10:2), Peroxisomal | 3,7-Decadienoyl Coenzyme A => 2,7-Decadienoyl Coenzyme A | peroxisome | - | EHHADH or ECI2 | 1495956, 2303409, 10419495, 3582650
Fatty Acid Beta Oxidation (C10:2->C8:1), Peroxisomal | CoA + H2O + NAD+ + 2,7-Decadienoyl Coenzyme A => acetyl-CoA + H+ + NADH + 5-Octenoyl Coenzyme A | peroxisome | - | ACAA1 and EHHADH and HSD17B4 | 20558530
Fatty Acid Beta Oxidation (C8:1->C6:1), Peroxisomal | CoA + H2O + NAD+ + O2 + 5-Octenoyl Coenzyme A => acetyl-CoA + H+ + H2O2 + NADH + 3-Hexenoyl Coenzyme A | peroxisome | - | ACAA1 and EHHADH and HSD17B4 and ACOX1 | 20558530
Isomerization (C6:1), Peroxisomal | 3-Hexenoyl Coenzyme A => (2E)-hexenoyl-CoA | peroxisome | - | EHHADH or ECI2 | 1495956, 2303409, 10419495, 3582650
Fatty Acid Beta Oxidation (C6:1->C4:0), Peroxisomal | (2E)-hexenoyl-CoA + CoA + H2O + NAD+ => acetyl-CoA + butyryl-CoA + H+ + NADH | peroxisome | - | ACAA1 and EHHADH and HSD17B4 | 20064629
Fatty Acid Beta Oxidation (C22:5->C22:6), Peroxisomal | (4Z,7Z,10Z,13Z,16Z)-docosapentaenoyl-CoA + O2 => H2O2 + 2,4,7,10,13,16-Docosahexenoyl Coenzyme A | peroxisome | - | ACOX1 | 18536048, 17458872
Fatty Acid Beta Oxidation (C22:6->C22:5), Peroxisomal | H+ + NADPH + 2,4,7,10,13,16-Docosahexenoyl Coenzyme A => NADP+ + 3,7,10,13,16-Docosapentenoyl Coenzyme A | peroxisome | - | DECR2 | 11514237
Isomerization (C22:5), Peroxisomal | 3,7,10,13,16-Docosapentenoyl Coenzyme A => 2,7,10,13,16-Docosapentenoyl Coenzyme A | peroxisome | - | EHHADH or ECI2 | 1495956, 2303409, 10419495, 3582650
Fatty Acid Beta Oxidation (C22:5->C20:4), Peroxisomal | CoA + H2O + NAD+ + 2,7,10,13,16-Docosapentenoyl Coenzyme A => acetyl-CoA + H+ + NADH + 5,8,11,14-Eicosatetraenoyl Coenzyme A | peroxisome | - | ACAA1 and EHHADH and HSD17B4 | 20064629
Fatty Acid Beta Oxidation (C20:4->C20:5), Peroxisomal | O2 + 5,8,11,14-Eicosatetraenoyl Coenzyme A => H2O2 + 2,5,8,11,14-Eicosapentaenoyl Coenzyme A | peroxisome | - | ACOX1 | 18536048, 17458872
Fatty Acid Beta Oxidation (C20:5->C18:4), Peroxisomal | CoA + H2O + NAD+ + 2,5,8,11,14-Eicosapentaenoyl Coenzyme A => acetyl-CoA + H+ + NADH + 3,6,9,12-Octadecatetraenoyl Coenzyme A | peroxisome | - | ACAA1 and EHHADH and HSD17B4 | 20064629
Isomerization (C18:4), Peroxisomal | 3,6,9,12-Octadecatetraenoyl Coenzyme A => 2,6,9,12-Octadecatetraenoyl Coenzyme A | peroxisome | - | EHHADH or ECI2 | 1495956, 2303409, 10419495, 3582650
Fatty Acid Beta Oxidation (C18:4->C16:3), Peroxisomal | CoA + H2O + NAD+ + 2,6,9,12-Octadecatetraenoyl Coenzyme A => acetyl-CoA + H+ + NADH + 4,7,10-Hexadecatrienoyl Coenzyme A | peroxisome | - | ACAA1 and EHHADH and HSD17B4 | 20064629
Fatty Acid Beta Oxidation (C16:3->C16:4), Peroxisomal | O2 + 4,7,10-Hexadecatrienoyl Coenzyme A => H2O2 + 2,4,7,10-Hexadecatetraenoyl Coenzyme A | peroxisome | - | ACOX1 | 18536048, 17458872
Fatty Acid Beta Oxidation (C16:4->C16:3), Peroxisomal | H+ + NADPH + 2,4,7,10-Hexadecatetraenoyl Coenzyme A => NADP+ + 3,7,10-Hexadecatrienoyl Coenzyme A | peroxisome | - | DECR2 | 11514237
Isomerization (C16:3), Peroxisomal | 3,7,10-Hexadecatrienoyl Coenzyme A => 2,7,10-Hexadecatrienoyl Coenzyme A | peroxisome | - | EHHADH or ECI2 | 1495956, 2303409, 10419495, 3582650
Fatty Acid Beta Oxidation (C16:3->C14:2), Peroxisomal | CoA + H2O + NAD+ + 2,7,10-Hexadecatrienoyl Coenzyme A => acetyl-CoA + H+ + NADH + 5,8-Tetradecadienoyl Coenzyme A | peroxisome | - | ACAA1 and EHHADH and HSD17B4 | 20558530
Fatty Acid Beta Oxidation (C14:2->C12:2), Peroxisomal | CoA + H2O + NAD+ + O2 + 5,8-Tetradecadienoyl Coenzyme A => acetyl-CoA + H+ + H2O2 + NADH + 3,6-Dodecadienoyl Coenzyme A | peroxisome | - | ACAA1 and EHHADH and HSD17B4 and ACOX1 | 20558530
Isomerization (C12:2), Peroxisomal | 3,6-Dodecadienoyl Coenzyme A => 2,6-Dodecadienoyl Coenzyme A | peroxisome | - | EHHADH or ECI2 | 1495956, 2303409, 10419495, 3582650
Fatty Acid Beta Oxidation (C12:2->C10:1), Peroxisomal | CoA + H2O + NAD+ + 2,6-Dodecadienoyl Coenzyme A => 4-cis-decenoyl-CoA + acetyl-CoA + H+ + NADH | peroxisome | - | ACAA1 and EHHADH and HSD17B4 | 20558530
RE1519X | 4-cis-decenoyl-CoA + FAD => 2-trans-4-cis-decadienoyl-CoA + FADH2 | peroxisome | 1.3.99.13 | ACOX3 or ACOX1 | 10407780, 11356167, 8973539
Fatty Acid Beta Oxidation (C10:2->C10:1), Peroxisomal | 2-trans-4-cis-decadienoyl-CoA + H+ + NADPH => NADP+ + trans-3-decenoyl-CoA | peroxisome | - | DECR2 | 11514237
Fatty Acid Beta Oxidation (C10:1->C10:2), Peroxisomal | 4-cis-decenoyl-CoA + O2 => 2-trans-4-cis-decadienoyl-CoA + H2O2 | peroxisome | - | ACOX1 | 18536048, 17458872
Beta Oxidation of Long Chain Fatty Acid | (6Z,9Z,12Z,15Z,18Z,21Z)-tetracosahexaenoyl-CoA + CoA + H2O + NAD+ + O2 => (4Z,7Z,10Z,13Z,16Z,19Z)-docosahexaenoyl-CoA + acetyl-CoA + H+ + H2O2 + NADH | peroxisome | 4.2.1.74 | (ACAA1 and HSD17B4 and ACOX1) or (ACAA1 and EHHADH and ACOX1) | -
Beta Oxidation of Long Chain Fatty Acid | (4Z,7Z,10Z,13Z,16Z,19Z)-docosahexaenoyl-CoA + CoA + H2O + NAD+ => acetyl-CoA + H+ + NADH + (5Z,8Z,11Z,14Z,17Z)-eicosapentaenoyl-CoA | peroxisome | 4.2.1.74 | (ACAA1 and HSD17B4 and ACOX1) or (ACAA1 and EHHADH and ACOX1) | -
Beta Oxidation of Long Chain Fatty Acid | CoA + H2O + hexacosanoyl-CoA + NAD+ + O2 => acetyl-CoA + H+ + H2O2 + NADH + tetracosanoyl-CoA | peroxisome | 4.2.1.74 | (ACAA1 and HSD17B4 and ACOX1) or (ACAA1 and EHHADH and ACOX1) | -
Beta Oxidation of Long Chain Fatty Acid | 2 CoA + 2 H2O + 2 NAD+ + 2 O2 + tetracosanoyl-CoA => 2 acetyl-CoA + eicosanoyl-CoA + 2 H+ + 2 H2O2 + 2 NADH | peroxisome | 4.2.1.74 | (ACAA1 and HSD17B4 and ACOX1) or (ACAA1 and EHHADH and ACOX1) | -
Beta Oxidation of Long Chain Fatty Acid | CoA + eicosanoyl-CoA + H2O + NAD+ + O2 => acetyl-CoA + H+ + H2O2 + NADH + stearoyl-CoA | peroxisome | 4.2.1.74 | (ACAA1 and HSD17B4 and ACOX1) or (ACAA1 and EHHADH and ACOX1) | -
Beta Oxidation of Long Chain Fatty Acid | CoA + H2O + NAD+ + O2 + stearoyl-CoA => acetyl-CoA + H+ + H2O2 + NADH + palmitoyl-CoA | peroxisome | 2.3.1.16 | (ACAA1 and HSD17B4 and ACOX1) or (ACAA1 and EHHADH and ACOX1) | -
Beta Oxidation of Long Chain Fatty Acid | 4 CoA + 4 H2O + 4 NAD+ + 4 O2 + palmitoyl-CoA => 4 acetyl-CoA + 4 H+ + 4 H2O2 + 4 NADH + octanoyl-CoA | peroxisome | 4.2.1.74 | (ACAA1 and HSD17B4 and ACOX1) or (ACAA1 and EHHADH and ACOX1) | -
Palmitoyl Coenzyme A:L-Carnitine O-Palmitoyltransferase | L-carnitine + palmitoyl-CoA <=> CoA + L-palmitoylcarnitine | peroxisome | 2.3.1.21 | CPT1A and CPT2 | 1735445, 1988962, 2355017, 6361812, 7892212
Fatty Acid Beta Oxidation (C16->C14), Peroxisomal | CoA + H2O + NAD+ + O2 + palmitoyl-CoA => acetyl-CoA + H+ + H2O2 + myristoyl-CoA + NADH | peroxisome | - | ACAA1 and EHHADH and HSD17B4 and ACOX1 | 11411544, 7876265
Fatty Acid Beta Oxidation (C14->C12), Peroxisomal | CoA + H2O + myristoyl-CoA + NAD+ + O2 => acetyl-CoA + H+ + H2O2 + lauroyl-CoA + NADH | peroxisome | - | ACAA1 and EHHADH and HSD17B4 and ACOX1 | 11411544
Fatty Acid Beta Oxidation (C12->C10), Peroxisomal | CoA + H2O + lauroyl-CoA + NAD+ + O2 => acetyl-CoA + decanoyl-CoA + H+ + H2O2 + NADH | peroxisome | - | ACAA1 and EHHADH and HSD17B4 and ACOX1 | 11411544
Fatty Acid Beta Oxidation (C10->C8), Peroxisomal | CoA + decanoyl-CoA + H2O + NAD+ + O2 => acetyl-CoA + H+ + H2O2 + NADH + octanoyl-CoA | peroxisome | - | ACAA1 and EHHADH and HSD17B4 and ACOX1 | 11411544
Fatty Acid Beta Oxidation (C24->C22), Peroxisomal | CoA + H2O + NAD+ + O2 + tetracosanoyl-CoA => acetyl-CoA + docosanoyl-CoA + H+ + H2O2 + NADH | peroxisome | - | ACAA1 and EHHADH and HSD17B4 and ACOX1 | 2117919
Fatty Acid Beta Oxidation (C22->C20), Peroxisomal | CoA + docosanoyl-CoA + H2O + NAD+ + O2 => acetyl-CoA + eicosanoyl-CoA + H+ + H2O2 + NADH | peroxisome | - | ACAA1 and EHHADH and HSD17B4 and ACOX1 | 11124748
Heptadecanoate Transport into the Mitochondria | heptadecanoylcarnitine [cytosol] <=> heptadecanoylcarnitine [mitochondria] | several | 1.1.1.88 | SLC25A20 | 14598172
Lecithin-Cholesterol Acyltransferase | cholesterol + PC-LD pool => cholesterol-ester pool + 2-lysolecithin pool | extracellular | 2.3.1.43 | LCAT | 11435418, 11966470
Transport into the Mitochondria (Carnitine) | (6Z,9Z)-octadecadienoylcarnitine [cytosol] <=> (6Z,9Z)-octadecadienoylcarnitine [mitochondria] | several | 4.4.1.5 | SLC25A20 | -
Transport into the Mitochondria (Carnitine) | linoleic-carnitine [cytosol] <=> linoleic-carnitine [mitochondria] | several | - | SLC25A20 | -
Transport into the Mitochondria (Carnitine) | gamma-linolenoylcarnitine [cytosol] <=> gamma-linolenoylcarnitine [mitochondria] | several | - | SLC25A20 | -
Transport into the Cytosol from Peroxisome (Carnitine) | O-propanoylcarnitine [peroxisome] => O-propanoylcarnitine [cytosol] | several | - | - | 7654220 Closed in the default model.
Transport into the Mitochondria from Cytosol (Carnitine) | O-propanoylcarnitine [cytosol] <=> O-propanoylcarnitine [mitochondria] | several | - | SLC25A20 | 7654220
Pentadecanoate Transport into the Mitochondria | pentadecanoylcarnitine [cytosol] <=> pentadecanoylcarnitine [mitochondria] | several | 4.2.1.17 | SLC25A20 | 14598172
Transport into the Mitochondria (Carnitine) | (6Z,9Z,12Z,15Z)-octadecatetraenoylcarnitine [cytosol] <=> (6Z,9Z,12Z,15Z)-octadecatetraenoylcarnitine [mitochondria] | several | 2.4.99.7 | SLC25A20 | -
Transport into the Mitochondria (Carnitine) | (9Z,12Z,15Z,18Z,21Z)-tetracosapentaenoylcarnitine [cytosol] <=> (9Z,12Z,15Z,18Z,21Z)-tetracosapentaenoylcarnitine [mitochondria] | several | - | SLC25A20 | -
Transport into the Mitochondria (Carnitine) | (6Z,9Z,12Z,15Z,18Z)-tetracosapentaenoylcarnitine [cytosol] <=> (6Z,9Z,12Z,15Z,18Z)-tetracosapentaenoylcarnitine [mitochondria] | several | 3.6.1.15 | SLC25A20 | -
Transport into the Mitochondria (Carnitine) | (9Z,12Z,15Z,18Z)-tetracosatetraenoylcarnitine [cytosol] <=> (9Z,12Z,15Z,18Z)-tetracosatetraenoylcarnitine [mitochondria] | several | - | SLC25A20 | -
Transport into the Mitochondria (Carnitine) | (5Z,8Z,11Z,14Z,17Z)-eicosapentaenoylcarnitine [cytosol] <=> (5Z,8Z,11Z,14Z,17Z)-eicosapentaenoylcarnitine [mitochondria] | several | 1.11.1.7 | SLC25A20 | -
Transport into the Mitochondria (Carnitine) | tetradecenoylcarnitine(5) [cytosol] <=> tetradecenoylcarnitine(5) [mitochondria] | several | 2.7.1.28 | SLC25A20 | -
Palmitoyl Coenzyme A:L-Carnitine O-Palmitoyltransferase | L-carnitine + linoleoyl-CoA => CoA + linoleic-carnitine | peroxisome | 2.3.1.21 | CPT1A and CPT2 | 1735445, 1988962, 2355017, 6361812, 7892212
Long-Chain-Fatty-Acid---Coa Ligase | ATP + CoA + palmitolate => AMP + PPi + (2E)-hexadecenoyl-CoA | endoplasmic reticulum | 6.2.1.3 | ACSL4 or ACSL3 or ACSBG2 or SLC27A2 or ACSL1 or ACSL6 or ACSL5 | 8584017 Closed in the default model.
Long-Chain-Fatty-Acid---Coa Ligase | ATP + CoA + palmitolate => AMP + PPi + (2E)-hexadecenoyl-CoA | cytosol | 6.2.1.3 | ACSL4 or ACSL3 or ACSBG2 or SLC27A2 or ACSL1 or ACSL6 or ACSL5 | 8584017
Long-Chain-Fatty-Acid---Coa Ligase | ATP + CoA + 8 H+ + stearidonic acid => AMP + PPi + stearoyl-CoA | endoplasmic reticulum | 6.2.1.3 | ACSL4 or ACSL3 or ACSBG2 or SLC27A2 or ACSL1 or ACSL6 or ACSL5 | 8584017
Long-Chain-Fatty-Acid---Coa Ligase | ATP + CoA + linolenate => AMP + gamma-linolenoyl-CoA + PPi | endoplasmic reticulum | 6.2.1.3 | ACSL4 or ACSL3 or ACSBG2 or SLC27A2 or ACSL1 or ACSL6 or ACSL5 | 8584017 Closed in the default model.
Long-Chain-Acyl Coenzyme A Dehydrogenase | 3-oxooleoyl-CoA + CoA => acetyl-CoA + palmitoleoyl-CoA | mitochondria | 2.3.1.86 | (HADHB and ACAA2) or (ACAA1 and HADHB) | -
RE1516X | FAD + linoleoyl-CoA <=> FADH2 + trans,cis,cis-2,9,12-octadecatrienoyl-CoA | peroxisome | 1.3.99.13 | ACOX3 or ACOX1 | 10407780, 11356167, 8973539
RE1517X | cis,cis-palmito-7,10-dienoyl-CoA + FAD <=> FADH2 + trans,cis,cis-2,7,10-hexadecatrienoyl-CoA | peroxisome | 1.3.99.13 | ACOX3 or ACOX1 | 10407780, 11356167, 8973539
RE1518X | cis,cis-myristo-5,8-dienoyl-CoA + FAD <=> FADH2 + trans-2-cis,cis-5,8-tetradecatrienoyl-CoA | peroxisome | 1.3.99.13 | ACOX3 or ACOX1 | 10407780, 11356167, 8973539
Long-Chain-Fatty-Acid- Coenzyme A Ligase | ATP + CoA + palmitolate => AMP + palmitoleoyl-CoA + PPi | mitochondria | 6.2.1.3 | ACSL4 or ACSL3 or ACSL1 or ACSL6 or ACSL5 | 10479480, 9784915
RE2913X | FAD + palmitoleoyl-CoA <=> FADH2 + trans,cis-hexadeca-2,9-dienoyl-CoA | peroxisome | 1.3.99.3 | ACOX3 or ACOX1 | 1047780, 11135616, 8973539
RE2914X | (7Z)-tetradecenoyl-CoA + FAD <=> FADH2 + trans,cis-myristo-2,7-dienoyl-CoA | peroxisome | 1.3.99.3 | ACOX3 or ACOX1 | 1047780, 11135616, 8973539
Acyl Coenzyme A Oxidase | cis,cis-myristo-5,8-dienoyl-CoA + O2 => H2O2 + trans-2-cis,cis-5,8-tetradecatrienoyl-CoA | mitochondria | 1.3.3.6 | ACOX1 | 10407780, 7775433
Dodecenoyl Coenzyme A Isomerase | trans-2-cis,cis-5,8-tetradecatrienoyl-CoA <=> (3E,5Z,8Z)-Tetradecatrienoyl Coenzyme A | mitochondria | 5.3.3.8 | EHHADH or ECI1 or ECI2 | 10407780, 7775433
RE3000M | (3E,5Z,8Z)-Tetradecatrienoyl Coenzyme A <=> Trans-2-Cis,Cis-4,8-Tetradecatrienoyl Coenzyme A | mitochondria | 2.3.1.16 | ECH1 | 10407780, 7775433
2,4-Dienoyl Coenzyme A Reductase (NADPH) | H+ + NADPH + Trans-2-Cis,Cis-4,8-Tetradecatrienoyl Coenzyme A <=> NADP+ + Trans-3-Cis-8-Tetradecadienoyl Coenzyme A | mitochondria | 1.3.1.34 | DECR1 | 10407780, 7775433
Dodecenoyl Coenzyme A Isomerase | Trans-2-Cis-8-Tetradecadienoyl Coenzyme A <=> Trans-3-Cis-8-Tetradecadienoyl Coenzyme A | mitochondria | 5.3.3.8 | EHHADH or ECI1 or ECI2 | 10407780, 7775433
Enoyl Coenzyme A Hydratase | H2O + Trans-2-Cis-8-Tetradecadienoyl Coenzyme A <=> (3S)-3-Hydroxy-Cis-8-Tetradecenoyl Coenzyme A | mitochondria | 4.2.1.17 | HADHA or EHHADH or ECHS1 or HADHB | 10407780, 7775433
3-Hydroxyacyl Coenzyme A Dehydrogenase | NAD+ + (3S)-3-Hydroxy-Cis-8-Tetradecenoyl Coenzyme A <=> H+ + NADH + 3-Oxo-Cis-8-Tetradecenoyl Coenzyme A | mitochondria | 1.1.1.35 | HSD17B10 or EHHADH or HSD17B4 or HADH | 10407780, 7775433
Phytanate- Coenzyme A Ligase | ATP + CoA + phytanic acid <=> AMP + PPi + 3(S)-Phytanoyl Coenzyme A | peroxisome | 6.2.1.24 | SLC27A2 | 11356164
Phytanoyl Coenzyme A Dioxygenase | AKG + O2 + 3(S)-Phytanoyl Coenzyme A => CO2 + succinate + 3(S)-2-Hydroxyphytanoyl Coenzyme A | peroxisome | 1.14.11.18 | PHYH | 8954107
RE3072X | 3(S)-2-Hydroxyphytanoyl Coenzyme A <=> 2(S)-pristanal + formyl-CoA | peroxisome | 1.2.1.3 | HACL1 | 10468558
Long-Chain-Aldehyde Dehydrogenase | 2(S)-pristanal + H2O + NAD+ <=> 2 H+ + NADH + pristanic acid | peroxisome | 1.2.1.48 | - | 11356164, 9662422
Long-Chain-Fatty-Acid- Coenzyme A Ligase | ATP + CoA + pristanic acid <=> (2S)-pristanoyl-CoA + AMP + PPi | peroxisome | 6.2.1.3 | ACSL4 or ACSL3 or SLC27A2 or ACSL1 or ACSL6 or ACSL5 | 11060359, 11356164
Fatty Acid Activation (C15), Peroxisomal | ATP + CoA + pristanic acid => AMP + PPi + Pristanoyl Coenzyme A | peroxisome | - | SLC27A2 | 11591435, 10198260
Peroxisomal Lumped Long Chain Fatty Acid Oxidation | 3 CoA + 3 H2O + 3 NAD+ + 2 O2 + Pristanoyl Coenzyme A => acetyl-CoA + 5 H+ + 2 H2O2 + 3 NADH + 2 propanoyl-CoA + 4,8-Dimethylnonanoyl Coenzyme A | peroxisome | 3.1.4.17 | ACAA1 and ACOX3 and EHHADH and HSD17B4 | 11591435, 12814641, 15599942, 1679347, 7487879, 8188243
Carnitine Dimethyl Nonanoyl Transferase, Revsible, Peroxisomal | L-carnitine + 4,8-Dimethylnonanoyl Coenzyme A <=> CoA + 4,8-dimethylnonanoylcarnitine | peroxisome | 2.3.1.7 | CROT or CRAT | 15464416, 7829107
Peroxisomal Acyl Coenzyme A Thioesterase | H2O + Pristanoyl Coenzyme A => CoA + H+ + pristanic acid | peroxisome | - | ACOT2 | 10944470 Closed in the default model.
Fatty Acid Beta Oxidation (C15Br->C13Br), Peroxisomal | CoA + H2O + NAD+ + O2 + Pristanoyl Coenzyme A => 4,8,12-trimethyltridecanoyl-CoA + H+ + H2O2 + NADH + propanoyl-CoA | peroxisome | - | ACAA1 and ACOX3 and EHHADH and HSD17B4 | 11591435
Fatty Acid Beta Oxidation (C13Br->C11Br), Peroxisomal | 4,8,12-trimethyltridecanoyl-CoA + CoA + H2O + NAD+ + O2 => acetyl-CoA + H+ + H2O2 + NADH + 2,6,10-Trimethyl Undecanoyl Coenzyme A | peroxisome | - | ACAA1 and ACOX3 and EHHADH and HSD17B4 | 11591435
Fatty Acid Beta Oxidation (C11Br->C9Br), Peroxisomal | CoA + H2O + NAD+ + O2 + 2,6,10-Trimethyl Undecanoyl Coenzyme A => H+ + H2O2 + NADH + propanoyl-CoA + 4,8-Dimethylnonanoyl Coenzyme A | peroxisome | - | ACAA1 and ACOX3 and EHHADH and HSD17B4 | 11591435
RE3110R | (6Z,9Z,12Z,15Z)-octadecatetraenoyl-CoA + H+ + malonyl-CoA => CO2 + CoA + 3-keto-eicosa-8,11,14,17-all-cis-tetraenoyl-CoA | endoplasmic reticulum | 3.3.2.9 | ELOVL5 or ELOVL1 or ELOVL6 or ELOVL2 | 10970790
RE3112R | H+ + NADPH + 3-keto-eicosa-8,11,14,17-all-cis-tetraenoyl-CoA <=> NADP+ + 3(S)-hydroxy-all-cis-8,11,14,17-eicosatetraenoyl-CoA | endoplasmic reticulum | 3.1.3.59 | ELOVL1 | 10970790
RE3113R | 3(S)-hydroxy-all-cis-8,11,14,17-eicosatetraenoyl-CoA <=> H2O + eicosa-(2E,8Z,11Z,14Z,17Z)-pentaenoyl-CoA | endoplasmic reticulum | - | ELOVL1 | 10970790
RE3106R | H+ + NADPH + eicosa-(2E,8Z,11Z,14Z,17Z)-pentaenoyl-CoA <=> (8Z,11Z,14Z,17Z)-eicosatetraenoyl-CoA + NADP+ | endoplasmic reticulum | - | ELOVL1 | 10970790
RE3170R | (8Z,11Z,14Z,17Z)-eicosatetraenoyl-CoA + H+ + malonyl-CoA => CO2 + CoA + 3-oxo-docosa-10,13,16,19-all-cis-tetraenoyl-CoA | endoplasmic reticulum | - | ELOVL5 or ELOVL1 or ELOVL6 or ELOVL2 | 10970790
RE3171R | H+ + NADPH + 3-oxo-docosa-10,13,16,19-all-cis-tetraenoyl-CoA <=> NADP+ + 3(S)-hydroxy-docosa-10,13,16,19-all-cis-tetraenoyl-CoA | endoplasmic reticulum | 6.2.1.3 | ELOVL1 | 10970790
RE3172R | 3(S)-hydroxy-docosa-10,13,16,19-all-cis-tetraenoyl-CoA <=> H2O + trans,cis,cis,cis,cis-2,10,13,16,19-docosapentaenoyl-CoA | endoplasmic reticulum | - | ELOVL1 | 10970790
RE3169R | H+ + NADPH + trans,cis,cis,cis,cis-2,10,13,16,19-docosapentaenoyl-CoA <=> 10,13,16,19-docosatetraenoyl-CoA + NADP+ | endoplasmic reticulum | 1.1.1.35 | ELOVL1 | 10970790
RE3174R | 10,13,16,19-docosatetraenoyl-CoA + H+ + malonyl-CoA => CO2 + CoA + 3-oxo-tetracosa-12,15,18,21-all-cis-tetraenoyl-CoA | endoplasmic reticulum | - | ELOVL5 or ELOVL1 or ELOVL6 or ELOVL2 | 10970790
RE3175R | H+ + NADPH + 3-oxo-tetracosa-12,15,18,21-all-cis-tetraenoyl-CoA <=> NADP+ + 3(S)-hydroxy-tetracosa-12,15,18,21-all-cis-tetraenoyl-CoA | endoplasmic reticulum | - | ELOVL1 | 10970790
RE3176R | 3(S)-hydroxy-tetracosa-12,15,18,21-all-cis-tetraenoyl-CoA <=> H2O + trans,cis,cis,cis,cis-2,12,15,18,21-tetracosapentaenoyl-CoA | endoplasmic reticulum | - | ELOVL1 | 10970790
RE3173R | H+ + NADPH + trans,cis,cis,cis,cis-2,12,15,18,21-tetracosapentaenoyl-CoA <=> 12,15,18,21-tetracosatetraenoyl-CoA + NADP+ | endoplasmic reticulum | - | ELOVL1 | 10970790

Subsystem: Fatty acid oxidation